One subsystem of Automatically generated from KEGG database (eljungqvist/eciGEL), a genome-scale metabolic model of an organism or community that the file does not name: 8 reactions and 3 genes.

1. (S)-3-hydroxyacyl-CoA:NAD+ oxidoreductase, EC 1.1.1.35, 1.1.1.157
   NAD+ + (3S)-3-Hydroxyadipyl-CoA => NADH + H+ + 3-Oxoadipyl-CoA  (cytosol)
   Genes: IB49_09530
   Note: Included by getKEGGModelForOrganism (using HMMs)

2. (S)-3-hydroxyacyl-CoA:NAD+ oxidoreductase (reversible), EC 1.1.1.35, 1.1.1.157
   NADH + H+ + 3-Oxoadipyl-CoA => NAD+ + (3S)-3-Hydroxyadipyl-CoA  (cytosol)
   Genes: IB49_09530
   Note: Included by getKEGGModelForOrganism (using HMMs)

3. (S)-3-hydroxyacyl-CoA:NAD+ oxidoreductase, EC 1.1.1.35, 1.1.1.157
   NAD+ + (3S)-3-Hydroxyadipyl-CoA => NADH + H+ + 3-Oxoadipyl-CoA  (cytosol)
   Genes: IB49_12160
   Note: Included by getKEGGModelForOrganism (using HMMs)

4. (S)-3-hydroxyacyl-CoA:NAD+ oxidoreductase (reversible), EC 1.1.1.35, 1.1.1.157
   NADH + H+ + 3-Oxoadipyl-CoA => NAD+ + (3S)-3-Hydroxyadipyl-CoA  (cytosol)
   Genes: IB49_12160
   Note: Included by getKEGGModelForOrganism (using HMMs)

5. (3S)-3-hydroxyacyl-CoA hydro-lyase (reversible), EC 4.2.1.17
   (3S)-3-Hydroxyadipyl-CoA => H2O + 5-Carboxy-2-pentenoyl-CoA  (cytosol)
   Genes: IB49_09530
   Note: Included by getKEGGModelForOrganism (using HMMs)

6. (3S)-3-hydroxyacyl-CoA hydro-lyase, EC 4.2.1.17
   H2O + 5-Carboxy-2-pentenoyl-CoA => (3S)-3-Hydroxyadipyl-CoA  (cytosol)
   Genes: IB49_09530
   Note: Included by getKEGGModelForOrganism (using HMMs)

7. (3S)-3-hydroxyacyl-CoA hydro-lyase (reversible), EC 4.2.1.17
   (3S)-3-Hydroxyadipyl-CoA => H2O + 5-Carboxy-2-pentenoyl-CoA  (cytosol)
   Genes: IB49_05315
   Note: Included by getKEGGModelForOrganism (using HMMs)

8. (3S)-3-hydroxyacyl-CoA hydro-lyase, EC 4.2.1.17
   H2O + 5-Carboxy-2-pentenoyl-CoA => (3S)-3-Hydroxyadipyl-CoA  (cytosol)
   Genes: IB49_05315
   Note: Included by getKEGGModelForOrganism (using HMMs)

Subsystem: Phenylalanine metabolism, Caprolactam degradation